180164.11 (emmamglass/ProbioticsAndWomensHealth): Primary bile acid biosynthesis
Organism: Blautia schinkii
4 reactions and 2 genes.
The model file names no subsystems; reactions are grouped by the subsystem or pathway that their identifiers have in BiGG, VMH, KEGG or MetaCyc, so a group may be only a fragment of its pathway.
Gene identifiers with a prefix, such as liv:LIV_2050, appear to be sequence matches in KEGG and can belong to other species.

- Glycochenodeoxycholate + H2O <=> Chenodiol + Glycine in the cytosol. Glycochenodeoxycholate amidohydrolase (EC 3.5.1.24), encoded by liv:LIV_2050 or ega:AL523_11285.
- Glycocholate + H2O <=> Cholate + Glycine in the cytosol. Glycocholate amidohydrolase (EC 3.5.1.24), encoded by liv:LIV_2050 or ega:AL523_11285.
- Taurocholate + H2O <=> Taurine + Cholate in the cytosol. Taurocholate amidohydrolase (EC 3.5.1.24), encoded by liv:LIV_2050 or ega:AL523_11285.
- Taurochenodeoxycholate + H2O <=> Taurine + Chenodiol in the cytosol. chenodeoxycholoyltaurine amidohydrolase (EC 3.5.1.24, 3.5.1.74), encoded by liv:LIV_2050 or ega:AL523_11285.

Genes: liv:LIV_2050, ega:AL523_11285